Pathway: Microbial metabolism in diverse environments - Babesia duncani
KEGG pathway bdw01120
Organism: Babesia duncani (Eukaryotes > Protists > Alveolates > Apicomplexans)
The steps and any description are KEGG's general ones. This genome's genes are matched to them by orthology.
Only part of this genome's gene assignments is listed here.
Class: Pathway map

## Reactions
- Isocitrate <=> cis-Aconitate. Isocitrate <=> cis-Aconitate + H2O (R01900, EC 4.2.1.3). Catalysed by aconitate hydratase: BdWA1_001117 (94335415).
- cis-Aconitate <=> Citrate. Citrate <=> cis-Aconitate + H2O (R01325, EC 4.2.1.3). Catalysed by aconitate hydratase: BdWA1_001117.
- D-Glyceraldehyde 3-phosphate + Glycerone phosphate <=> D-Fructose 1,6-bisphosphate. D-Fructose 1,6-bisphosphate <=> Glycerone phosphate + D-Glyceraldehyde 3-phosphate (R01068, EC 4.1.2.13). Catalysed by fructose-bisphosphate aldolase, class I: BdWA1_000083 (94334381).
- D-Erythrose 4-phosphate + Glycerone phosphate <=> Sedoheptulose 1,7-bisphosphate. Sedoheptulose 1,7-bisphosphate <=> Glycerone phosphate + D-Erythrose 4-phosphate (R01829, EC 4.1.2.13). Catalysed by fructose-bisphosphate aldolase, class I: BdWA1_000083.
- Acetate <=> Acetyl-CoA. ATP + Acetate + CoA <=> AMP + Diphosphate + Acetyl-CoA (R00235, EC 6.2.1.1). Catalysed by acetyl-CoA synthetase: BdWA1_001203 (94335501).
- Pyruvate <=> Phosphoenolpyruvate. ATP + Pyruvate <=> ADP + Phosphoenolpyruvate (R00200, EC 2.7.1.40). Catalysed by pyruvate kinase: BdWA1_001776 (94336074), BdWA1_003891 (94338187).
- D-Fructose 1-phosphate <=> Glycerone phosphate. D-Fructose 1-phosphate <=> Glycerone phosphate + D-Glyceraldehyde (R02568, EC 4.1.2.13). Catalysed by fructose-bisphosphate aldolase, class I: BdWA1_000083.
- beta-D-Glucose <=> beta-D-Glucose 6-phosphate. ATP + beta-D-Glucose <=> ADP + beta-D-Glucose 6-phosphate (R01600, EC 2.7.1.1). Catalysed by hexokinase: BdWA1_000033 (94334331).
- alpha-D-Glucose <=> alpha-D-Glucose 6-phosphate. ATP + alpha-D-Glucose <=> ADP + alpha-D-Glucose 6-phosphate (R01786, EC 2.7.1.1). Catalysed by hexokinase: BdWA1_000033.
